Path2Models BMID000000140613: Biotin metabolism
Organism: Haemophilus parasuis serovar 5 (strain SH0165)
18 reactions and 17 genes.
The model assigns no subsystems; reactions are grouped by the KEGG pathway of their KEGG reaction, so a group may be only a fragment of its pathway. Arrows are two-way because the pipeline did not curate directions.

1. Biotinyl-5'-AMP:apo-[carboxylase] ligase (AMP-forming) (MNXR48741_i), EC 6.3.4.10, 6.3.4.11, 6.3.4.15, 6.3.4.9
   H(+) + AMP + Holo-[carboxylase] <-> biotinyl-5'-AMP + Apo-[carboxylase]  (intracellular)
   Genes: HAPS_1301

2. biotin:CoA ligase (AMP-forming) (MNXR934_i), EC 6.2.1.11, 6.3.4.10, 6.3.4.11, 6.3.4.15, 6.3.4.9
   H(+) + ATP + biotin <-> diphosphate(3-) + biotinyl-5'-AMP  (intracellular)
   Genes: HAPS_1301

3. 6-Carboxyhyxanoate:CoA ligase (AMP-forming) (MNXR1141_i), EC 6.2.1.14
   diphosphate(3-) + AMP + pimeloyl-CoA(5-) <-> CoA + pimelate(2-) + ATP  (intracellular)
   Genes: MetaCyc_GH24_1561_MONOMER

4. 7,8-Diaminononanoate:carbon-dioxide cyclo-ligase (MNXR1455_i), EC 6.3.3.3
   3 H(+) + dethiobiotin(1-) + ADP + phosphate <-> 7,8-diaminononanoate cation + CO(2) + ATP  (intracellular)
   Genes: HAPS_0160 or HAPS_1564 or MetaCyc_GH24_160_MONOMER or MetaCyc_GH24_1562_MONOMER or MetaCyc_GH24_1564_MONOMER

5. 6-Carboxyhexanoyl-CoA:L-alanine C-carboxyhexanoyltransferase (decarboxylating) (MNXR733_i), EC 2.3.1.47
   H(+) + L-alanine zwitterion + pimeloyl-CoA(5-) <-> 8-amino-7-oxononanoic acid zwitterion + CoA + CO(2)  (intracellular)
   Genes: HAPS_1561 or MetaCyc_GH24_1561_MONOMER

6. S-Adenosyl-L-methionine:8-amino-7-oxononanoate aminotransferase (MNXR700_i), EC 2.6.1.62
   8-amino-7-oxononanoic acid zwitterion + S-adenosyl-L-methionine <-> 7,8-diaminononanoate cation + S-adenosyl-4-methylthio-2-oxobutanoate  (intracellular)
   Genes: HAPS_1560 or MetaCyc_GH24_1560_MONOMER

7. RXN-11484.c (MNXR61376_i), EC 2.3.1.47
   8-amino-7-oxononanoic acid zwitterion + CO(2) + holo-[acyl-carrier protein] <-> Pimelyl-[acyl-carrier protein] + L-alanine zwitterion  (intracellular)
   Genes: HAPS_1561

8. pimelyl-[acyl-carrier protein] methyl ester hydrolase (MNXR9407_i), EC 3.1.1.85
   Pimelyl-[acyl-carrier protein] + methanol <-> Pimelyl-[acyl-carrier protein] methyl ester + H2O  (intracellular)
   Genes: HAPS_1562

9. pimelyl-[acyl-carrier protein]-methyl-ester:NADP+ oxidoreductase (MNXR61374_i), EC 1.3.1.10
   H(+) + NADPH + Enoylpimeloyl-[acp] methyl ester <-> Pimelyl-[acyl-carrier protein] methyl ester + NADP(+)  (intracellular)
   Genes: HAPS_0512

10. 3-hydroxyglutaryl-[acp]-methyl-ester:NADP+ oxidoreductase (MNXR61368_i), EC 1.1.1.100
   H(+) + NADPH + 3-Ketoglutaryl-[acp] methyl ester <-> NADP(+) + 3-Hydroxyglutaryl-[acp] methyl ester  (intracellular)
   Genes: HAPS_0854

11. 3-hydroxyglutaryl-[acp]-methyl-ester hydro-lyase (MNXR61369_i), EC 4.2.1.59
   H2O + Enoylglutaryl-[acp] methyl ester <-> 3-Hydroxyglutaryl-[acp] methyl ester  (intracellular)
   Genes: HAPS_1269

12. glutaryl-[acp]-methyl-ester:NADP+ oxidoreductase (MNXR61370_i), EC 1.3.1.10
   H(+) + NADPH + Enoylglutaryl-[acp] methyl ester <-> NADP(+) + Glutaryl-[acp] methyl ester  (intracellular)
   Genes: HAPS_0512

13. glutaryl-[acp]-methyl-ester:malonyl-[acyl-carrier protein] C-acyltransferase (decarboxylating) (MNXR61371_i), EC 2.3.1.179, 2.3.1.41
   CO(2) + holo-[acyl-carrier protein] + 3-Ketopimeloyl-[acp] methyl ester <-> carboxyacetyl-[acyl-carrier protein] + Glutaryl-[acp] methyl ester  (intracellular)
   Genes: HAPS_2156

14. S-adenosyl-L-methionine:malonyl-CoA O-methyltransferase (MNXR61181_i), EC 2.1.1.197
   H(+) + S-adenosyl-L-homocysteine + Malonyl-[acp] methyl ester <-> S-adenosyl-L-methionine + carboxyacetyl-[acyl-carrier protein]  (intracellular)
   Genes: HAPS_1563

15. dethiobiotin:sulfur sulfurtransferase (MNXR59220_i), EC 2.8.1.6
   2 H(+) + dethiobiotin(1-) + 2 S-adenosyl-L-methionine + 2 e(-) + a sulfur acceptor <-> biotin + 2 5'-deoxyadenosine + 2 L-methionine zwitterion  (intracellular)
   Genes: HAPS_1289

16. malonyl-[acyl-carrier protein]-methyl-ester:malonyl-[acyl-carrier protein] C-acyltransferase (MNXR61367_i), EC 2.3.1.179, 2.3.1.41
   CO(2) + holo-[acyl-carrier protein] + 3-Ketoglutaryl-[acp] methyl ester <-> carboxyacetyl-[acyl-carrier protein] + Malonyl-[acp] methyl ester  (intracellular)
   Genes: HAPS_2156

17. 3-hydroxypimeloyl-[acp]-methyl-ester:NADP+ oxidoreductase (MNXR61372_i), EC 1.1.1.100
   H(+) + NADPH + 3-Ketopimeloyl-[acp] methyl ester <-> NADP(+) + 3-Hydroxypimeloyl-[acp] methyl ester  (intracellular)
   Genes: HAPS_0854

18. 3-hydroxypimeloyl-[acp]-methyl-ester hydro-lyase (MNXR61373_i), EC 4.2.1.59
   H2O + Enoylpimeloyl-[acp] methyl ester <-> 3-Hydroxypimeloyl-[acp] methyl ester  (intracellular)
   Genes: HAPS_1269

Genes: HAPS_1301, HAPS_1289, HAPS_0160, HAPS_1564, MetaCyc_GH24_160_MONOMER, MetaCyc_GH24_1562_MONOMER, MetaCyc_GH24_1564_MONOMER, HAPS_1560, MetaCyc_GH24_1560_MONOMER, HAPS_1561, MetaCyc_GH24_1561_MONOMER, HAPS_1563, HAPS_0854, HAPS_1269, HAPS_0512, HAPS_2156, HAPS_1562